AGORA2 Helicobacter pylori Hp H 18: Xenobiotics metabolism
Organism: Helicobacter pylori Hp H 18
18 reactions and 12 genes.
Reactions are grouped by the subsystem they have in other AGORA2 strains.

reaction | equation | compartment | EC | gene rule | PMID
APOR: alcophosphamide:NAD+ oxidoreductase | Aldophosphamide + H+ + NADH <=> Alcophosphamide + NAD+ | cytoplasm | - | AYS30_RS03500 or AYS30_RS08320 | -
CBZALDDH: 2-carboxybenzaldehyde dehydrogenase | H2O + NAD+ + o-Formylbenzoic acid <=> 2 H+ + NADH + Phthalate | cytoplasm | - | AYS30_RS06520 or WP_001892470.1 or AYS30_RS06815 or WP_000860902.1 | -
CLPOR: cis-3-Chloro-2-propene-1-ol:NAD+ oxidoreductase | cis-3-Chloro-2-propene-1-ol + NAD+ <=> cis-3-Chloroallyl aldehyde + H+ + NADH | cytoplasm | - | AYS30_RS08320 or AYS30_RS03500 | -
DOFCAH: 5-deoxy-5-fluorocytidine aminohydrolase | 5-Deoxy-5-fluorocytidine + H2O + H+ <=> 5-Deoxy-5-fluorouridine + Ammonium | cytoplasm | - | AYS30_RS03285 | -
FALDOR: formaldehyde:NAD+ oxidoreductase (mycothiol-formylating) | formaldehyde + Mycothiol + NAD+ <=> H+ + NADH + S-Formylmycothiol | cytoplasm | - | AYS30_RS06520 or WP_000860902.1 or AYS30_RS06815 or WP_001892470.1 | -
GEMPPT: ATP:guanidinoethyyl-methyl-phosphate phosphotransferase | ATP + Guanidinoethyl methyl phosphate <=> ADP + H+ + N-Phosphoguanidinoethyl methyl phosphate | cytoplasm | - | AYS30_RS02680 | -
HMR_7038: Trichloroethanol:NAD+ Oxidoreductase | Chloral Hydrate + H+ + NADH => Trichloroethanol + H2O + NAD+ | cytoplasm | 1.1.1.1 | AYS30_RS08320 or AYS30_RS03500 | -
HMSALDOR: 4-Hydroxymethylsalicylaldehyde: NAD+ Oxidoreductase | 2-Hydroxy-4-hydroxymethyl-benzaldehyde + H2O + NAD+ <=> 4-Hydroxymethylsalicylate + 2 H+ + NADH | cytoplasm | - | AYS30_RS06520 or WP_000860902.1 or AYS30_RS06815 or WP_001892470.1 | -
HNALDOR: 1-Hydroxy-2-naphthaldehyde: NAD+ Oxidoreductase | 1-Hydroxy-2-naphthaldehyde + H2O + NAD+ <=> 1-Hydroxy-2-naphthoate + 2 H+ + NADH | cytoplasm | - | AYS30_RS06520 or AYS30_RS06815 or WP_001892470.1 or WP_000860902.1 | -
HPTHOOR: 4-hydroxy-5-phenyltetrahydro-1,3-oxazin-2-one:NAD+ oxidoreductase | 4-Hydroxy-5-phenyltetrahydro-1,3-oxazin-2-one + NAD+ <=> 5-Phenyl-1,3-oxazinane-2,4-dione + H+ + NADH | cytoplasm | - | AYS30_RS03500 or AYS30_RS08320 | -
MDOCPPT: ATP:5-methyldeoxycytidine-5-phosphate phosphotransferase | ATP + Deoxy-5-methylcytidylate <=> 5-Methyldeoxycytidine diphosphate + ADP | cytoplasm | - | WP_001148063.1 | -
MSALDOR: 3-Methylsalicylaldehyde: NAD+ Oxidoreductase | H2O + 2-Hydroxy-3-methylbenzaldehyde + NAD+ <=> 3-Methylsalicylate + 2 H+ + NADH | cytoplasm | - | AYS30_RS06520 or WP_000860902.1 or AYS30_RS06815 or WP_001892470.1 | -
NPTHALDOR: 1-Naphthaldehyde: NAD+ Oxidoreductase | 1-Naphthaldehyde + H2O + NAD+ <=> alpha-Naphthoic acid + 2 H+ + NADH | cytoplasm | - | WP_001892470.1 or AYS30_RS06815 or WP_000860902.1 or AYS30_RS06520 | -
NPTHLTOR: 2-Naphthaldehyde: NAD+ Oxidoreductase | 2-Naphthaldehyde + H2O + NAD+ <=> beta-Naphthoic acid + 2 H+ + NADH | cytoplasm | - | AYS30_RS06520 or WP_001892470.1 or AYS30_RS06815 or WP_000860902.1 | -
PPDMCOR: 2-phenyl-1,3-propanediol monocarbamate:NAD+ oxidoreductase | 2-Phenyl-1,3-propanediol monocarbamate + NAD+ <=> 3-Carbamoyl-2-phenylpropionaldehyde + H+ + NADH | cytoplasm | - | AYS30_RS08320 or AYS30_RS03500 | -
TCLPOR: trans-3-Chloro-2-propene-1-ol:NAD+ oxidoreductase | NAD+ + trans-3-Chloro-2-propene-1-ol <=> H+ + NADH + trans-3-Chloroallyl aldehyde | cytoplasm | - | AYS30_RS08320 or AYS30_RS03500 | -
TIMNPOR: 6-thioinosine 5-monophosphate:NAD+ oxidoreductase | 6-Thioinosine 5-monophosphate + H2O + NAD+ <=> 6-Thioxanthine 5-monophosphate + H+ + NADH | cytoplasm | - | WP_001221691.1 | -
VMCNPT: ATP:viomycin O-phosphotransferase | ATP + Viomycin <=> ADP + H+ + O-Phosphoviomycin | cytoplasm | - | WP_001279224.1 or AYS30_RS04365 | -

Genes: AYS30_RS03500, AYS30_RS08320, AYS30_RS06520, WP_001892470.1, AYS30_RS06815, WP_000860902.1, AYS30_RS03285, AYS30_RS02680, WP_001148063.1, WP_001221691.1, WP_001279224.1, AYS30_RS04365